Cardiolipin Biosynthesis CL(12:0/16:0/i-16:0/i-21:0) (SMP0265187)

Organism: Mus musculus
Category: Metabolite Pathway / Metabolic

Summary:
Cardiolipin (CL) is an important component of the inner mitochondrial membrane where it constitutes about 20% of the total lipid composition. It is essential for the optimal function of numerous enzymes that are involved in mitochondrial energy metabolism (Wikipedia). Cardiolipin biosynthesis occurs mainly in the mitochondria, but there also exists an alternative synthesis route for CDP-diacylglycerol that takes place in the endoplasmic reticulum. This second route may supplement this pathway. All membrane-localized enzymes are coloured dark green in the image. First, dihydroxyacetone phosphate (or glycerone phosphate) from glycolysis is used by the cytosolic enzyme glycerol-3-phosphate dehydrogenase [NAD(+)] to synthesize sn-glycerol 3-phosphate. Second, the mitochondrial outer membrane enzyme glycerol-3-phosphate acyltransferase esterifies an acyl-group to the sn-1 position of sn-glycerol 3-phosphate to form 1-acyl-sn-glycerol 3-phosphate (lysophosphatidic acid or LPA). Third, the enzyme 1-acyl-sn-glycerol-3-phosphate acyltransferase converts LPA into phosphatidic acid (PA or 1,2-diacyl-sn-glycerol 3-phosphate) by esterifying an acyl-group to the sn-2 position of the glycerol backbone. PA is then transferred to the inner mitochondrial membrane to continue cardiolipin synthesis. Fourth, magnesium-dependent phosphatidate cytidylyltransferase catalyzes the conversion of PA into CDP-diacylglycerol. Fifth, CDP-diacylglycerol--glycerol-3-phosphate 3-phosphatidyltransferase synthesizes phosphatidylglycerophosphate (PGP). Sixth, phosphatidylglycerophosphatase and protein-tyrosine phosphatase dephosphorylates PGP to form phosphatidylglycerol (PG). Last, cardiolipin synthase catalyzes the synthesis of cardiolipin by transferring a phosphatidyl group from a second CDP-diacylglycerol to PG. It requires a divalent metal cation cofactor.

Reactions among these elements:
1. Dihydroxyacetone phosphate + NADH => Glycerol 3-phosphate + NAD; enzyme: Glycerol-3-phosphate dehydrogenase [NAD(+)], cytoplasmic (Gpd1)
2. Lauroyl-CoA + Glycerol 3-phosphate => Coenzyme A + LysoPA(12:0/0:0); enzyme: Glycerol-3-phosphate acyltransferase (Gpam), glycerol-3-phosphate acyltransferase

Proteins:
Glycerol-3-phosphate dehydrogenase [NAD(+)], cytoplasmic (Gpd1, P13707); Glycerol-3-phosphate dehydrogenase [NAD(+)], cytoplasmic (Gpd1, Q5DTS5); 1-Acyl-sn-glycerol-3-phosphate acyltransferase epsilon (Agpat5, Q9D1E8); 1-acyl-sn-glycerol-3-phosphate acyltransferase epsilon (Agpat5, Q8CGN6); Phosphatidate cytidylyltransferase 2 (Cds2, Q99L43); Phosphatidate cytidylyltransferase 2 (Cds2, Q6NSU1); CDP-diacylglycerol--glycerol-3-phosphate 3-phosphatidyltransferase, mitochondrial (Pgs1, Q8BHF7); CDP-diacylglycerol--glycerol-3-phosphate 3-phosphatidyltransferase, mitochondrial (Pgs1, Q8R4R7); Phosphatidylglycerophosphatase and protein-tyrosine phosphatase 1 (Ptpmt1, Q66GT5); Phosphatidylglycerophosphatase and protein-tyrosine phosphatase 1 (Ptpmt1, Q9D622); Glycerol-3-phosphate acyltransferase; Cardiolipin synthase

Genes in the diagram:
Gpam, Crls1

Metabolites:
CDP-DG(12:0/16:0); CDP-DG(i-16:0/i-21:0); Coenzyme A; Cytidine monophosphate; Cytidine triphosphate; Dihydroxyacetone phosphate; Glycerol 3-phosphate; Hydrogen Ion; Lauroyl-CoA; LysoPA(12:0/0:0); NAD; NADH; PA(12:0/16:0); PG(16:0/16:0); PGP(12:0/16:0); Phosphate; Pyrophosphate; Water

References:
PMID 3027100, PMID 3755721, PMID 3015943, PMID 1721057, PMID 16682971, PMID 16141072